# Metabolic pathways - Pseudoalteromonas nigrifaciens (part 8 of 8)
KEGG pathway png01100
Organism: Pseudoalteromonas nigrifaciens (Prokaryotes > Bacteria > other Gammaproteobacteria > Pseudoalteromonas)
Derived from the reference map by orthology, which does not show that the pathway is active here.

## Further reactions
  Cys-Gly <=> Glycine + L-Cysteine. Cys-Gly + H2O <=> L-Cysteine + Glycine (R00899, EC 3.4.11.1, 3.4.11.2, 3.4.11.23, 3.4.13.-). Catalysed by leucyl aminopeptidase: pepA (PNIG_a1980), pepA (PNIG_a3056), pepA (PNIG_a3096), pepA (PNIG_b0426); aminopeptidase N: pepN (PNIG_a2186); dipeptidase D: pepD (PNIG_a2864); PepB aminopeptidase: pepB (PNIG_a0727).
  Glutathione <=> (5-L-Glutamyl)-L-amino acid. Glutathione + L-Amino acid <=> Cys-Gly + (5-L-Glutamyl)-L-amino acid (R01262, EC 2.3.2.2). Catalysed by gamma-glutamyltranspeptidase / glutathione hydrolase: ggt.
  (5-L-Glutamyl)-L-amino acid <=> 5-Oxoproline. (5-L-Glutamyl)-L-amino acid <=> 5-Oxoproline + L-Amino acid (R03749, EC 4.3.2.9). Catalysed by gamma-glutamylcyclotransferase: PNIG_a0384.
  Glutathione <=> R-S-Glutathione. RX + Glutathione <=> Halide + R-S-Glutathione (R03522, EC 2.5.1.18). Catalysed by glutathione S-transferase: gst (PNIG_a0635), gst (PNIG_a3175), PNIG_b0185.
  R-S-Glutathione <=> R-S-Cysteinylglycine. R-S-Glutathione + H2O <=> R-S-Cysteinylglycine + L-Glutamate (R03916, EC 2.3.2.2). Catalysed by gamma-glutamyltranspeptidase / glutathione hydrolase: ggt.
  R-S-Cysteinylglycine <=> S-Substituted L-cysteine. R-S-Cysteinylglycine + H2O <=> S-Substituted L-cysteine + Glycine (R04951, EC 3.4.11.1, 3.4.11.2, 3.4.11.23, 3.4.13.-). Catalysed by leucyl aminopeptidase: pepA; aminopeptidase N: pepN; dipeptidase D: pepD; PepB aminopeptidase: pepB.
  Glutathione disulfide <=> Glutathione. 2 Glutathione + NADP+ <=> Glutathione disulfide + NADPH + H+ (R00115, EC 1.8.1.7). Catalysed by glutathione reductase (NADPH): gor (PNIG_a0416).
  Glutathione disulfide <=> Glutathione. Hydrogen peroxide + 2 Glutathione <=> Glutathione disulfide + 2 H2O (R00274, EC 1.11.1.9). Catalysed by glutathione peroxidase: PNIG_a0073, PNIG_a1615, PNIG_a3173.
  Glutathione disulfide <=> Glutathione. 2 Glutathione + ROOH <=> Glutathione disulfide + H2O + ROH (R12578, EC 1.11.1.27). Catalysed by glutathione-dependent peroxiredoxin: PNIG_a0920; glutaredoxin/glutathione-dependent peroxiredoxin: PNIG_a3386.
  4-Hydroxy-2-oxoglutarate <=> Glyoxylate. 4-Hydroxy-2-oxoglutarate <=> Pyruvate + Glyoxylate (R00470, EC 4.1.3.42). Catalysed by 2-dehydro-3-deoxyphosphogluconate aldolase / (4S)-4-hydroxy-2-oxoglutarate aldolase: eda.
  L-Asparagine <=> L-Aspartate. ATP + L-Aspartate + Ammonia <=> AMP + Diphosphate + L-Asparagine (R00483, EC 6.3.1.1). Catalysed by aspartate--ammonia ligase: asnA (PNIG_a3554).
  L-Asparagine <=> L-Aspartate. L-Asparagine + H2O <=> L-Aspartate + Ammonia (R00485, EC 3.5.1.1). Catalysed by L-asparaginase: ansA (PNIG_a1872); L-asparaginase / beta-aspartyl-peptidase: iaaA (PNIG_a1416).
  L-Asparagine <=> L-Aspartate. ATP + L-Aspartate + L-Glutamine + H2O <=> AMP + Diphosphate + L-Asparagine + L-Glutamate (R00578, EC 6.3.5.4). Catalysed by asparagine synthase (glutamine-hydrolysing): asnB (PNIG_a1909).
  ITP <=> IDP. ITP + H2O <=> IDP + Orthophosphate (R00719, EC 3.6.1.73). Catalysed by inosine/xanthosine triphosphatase: PNIG_a3183.
  ITP <=> IMP. ITP + H2O <=> IMP + Diphosphate (R00720, EC 3.6.1.66). Catalysed by XTP/dITP diphosphohydrolase: rdgB; nucleoside triphosphate diphosphatase: mazG.
  ITP <=> IDP. ATP + IDP <=> ADP + ITP (R00722, EC 2.7.4.6). Catalysed by nucleoside-diphosphate kinase: ndk.
  Ethanol <=> Acetaldehyde. Ethanol + NADP+ <=> Acetaldehyde + NADPH + H+ (R00746, EC 1.1.1.2). Catalysed by alcohol dehydrogenase (NADP+): yahK (PNIG_a2871).
  Ethanol <=> Acetaldehyde. Ethanol + NAD+ <=> Acetaldehyde + NADH + H+ (R00754, EC 1.1.1.1). Catalysed by S-(hydroxymethyl)glutathione dehydrogenase / alcohol dehydrogenase: frmA; alcohol dehydrogenase, propanol-preferring: adhP.
  Mannitol <=> D-Fructose. Mannitol + NAD+ <=> D-Fructose + NADH + H+ (R00868, EC 1.1.1.67). Catalysed by mannitol 2-dehydrogenase: mtlK (PNIG_b0306).
  ADP-ribose <=> D-Ribose 5-phosphate. ADP-ribose + H2O <=> AMP + D-Ribose 5-phosphate (R01054, EC 3.6.1.13, 3.6.1.-). Catalysed by ADP-ribose diphosphatase: nudF (PNIG_a3301); ADP compounds hydrolase: nudE (PNIG_a0146).
  Butanal <=> Butanoyl-CoA. Butanal + CoA + NAD+ <=> Butanoyl-CoA + NADH + H+ (R01172, EC 1.2.1.10, 1.2.1.87). Catalysed by acetaldehyde/propanal dehydrogenase: bphJ.
  O-Acetyl-L-homoserine <=> L-Homocysteine. O-Acetyl-L-homoserine + Hydrogen sulfide <=> L-Homocysteine + Acetate (R01287, EC 2.5.1.49). Catalysed by O-acetylhomoserine (thiol)-lyase: metY.
  2-Oxosuccinamate <=> Oxaloacetate. 2-Oxosuccinamate + H2O <=> Oxaloacetate + Ammonia (R00348, EC 3.5.1.3). Catalysed by omega-amidase: mtnU.
  D-Xylose <=> D-Xylonolactone. D-Xylose + NAD+ <=> D-Xylonolactone + NADH + H+ (R01429, EC 1.1.1.175). Catalysed by D-xylose 1-dehydrogenase: PNIG_p0035.
  Cob(I)alamin <=> Cobamide coenzyme. ATP + Cob(I)alamin <=> Triphosphate + Cobamide coenzyme (R01492, EC 2.5.1.17). Catalysed by cob(I)alamin adenosyltransferase: cobO.
  Deoxycytidine <=> dCMP. dCMP + H2O <=> Deoxycytidine + Orthophosphate (R01664, EC 3.1.3.5, 3.1.3.-). Catalysed by 5'/3'-nucleotidase: surE; pyrimidine 5'-nucleotidase: PNIG_a3185; 5'-nucleotidase / UDP-sugar diphosphatase: PNIG_a2818, ushA.
  Pyridoxal <=> Pyridoxamine. Pyridoxamine + H2O + Oxygen <=> Pyridoxal + Ammonia + Hydrogen peroxide (R01710, EC 1.4.3.5). Catalysed by pyridoxamine 5'-phosphate oxidase: pdxH.
  Pyridoxal <=> Pyridoxine. Pyridoxine + Oxygen <=> Pyridoxal + Hydrogen peroxide (R01711, EC 1.4.3.5). Catalysed by pyridoxamine 5'-phosphate oxidase: pdxH.
  (R)-S-Lactoylglutathione <=> (R)-Lactate. (R)-S-Lactoylglutathione + H2O <=> Glutathione + (R)-Lactate (R01736, EC 3.1.2.6). Catalysed by hydroxyacylglutathione hydrolase: gloB (PNIG_a1864), gloB (PNIG_a2622).
  O-Acetyl-L-homoserine <=> L-Homoserine. Acetyl-CoA + L-Homoserine <=> CoA + O-Acetyl-L-homoserine (R01776, EC 2.3.1.31). Catalysed by homoserine O-acetyltransferase/O-succinyltransferase: metX; homoserine O-succinyltransferase/O-acetyltransferase: metA.
  Glutathionylspermidine <=> Spermidine + Glutathione. ATP + Glutathione + Spermidine <=> ADP + Orthophosphate + Glutathionylspermidine (R01917, EC 6.3.1.8). Catalysed by glutathionylspermidine amidase/synthetase: gsp (PNIG_a3134).
  Glutathionylspermidine <=> Spermidine + Glutathione. Glutathionylspermidine + H2O <=> Glutathione + Spermidine (R01918, EC 3.5.1.78). Catalysed by glutathionylspermidine amidase/synthetase: gsp.
  O-Acetyl-L-homoserine <=> L-Homocysteine. O-Acetyl-L-homoserine + Thiosulfate + Thioredoxin + H+ <=> L-Homocysteine + Sulfite + Thioredoxin disulfide + Acetate (R02026). Catalysed by cystathionine gamma-synthase: metB; O-acetylhomoserine (thiol)-lyase: metY.
  Arachidonate <=> Phosphatidylcholine. Phosphatidylcholine + H2O <=> 1-Acyl-sn-glycero-3-phosphocholine + Arachidonate (R01317, EC 3.1.1.4). Catalysed by phospholipase A1/A2: pldA.
  Nicotinamide-beta-riboside <=> Nicotinamide. Nicotinamide-beta-riboside + Orthophosphate <=> Nicotinamide + alpha-D-Ribose 1-phosphate (R02294, EC 2.4.2.1). Catalysed by purine-nucleoside phosphorylase: deoD.
  Nicotinamide-beta-riboside <=> Nicotinamide D-ribonucleotide. Nicotinamide D-ribonucleotide + H2O <=> Nicotinamide-beta-riboside + Orthophosphate (R02323, EC 3.1.3.5). Catalysed by 5'/3'-nucleotidase: surE; 5'-nucleotidase / UDP-sugar diphosphatase: PNIG_a2818, ushA.
  Nicotinamide D-ribonucleotide <=> NAD+. NAD+ + H2O <=> AMP + Nicotinamide D-ribonucleotide (R00103, EC 3.6.1.22, 3.6.1.9). Catalysed by NAD+ diphosphatase: nudC; nucleoside triphosphate diphosphatase: mazG.
  Nicotinamide D-ribonucleotide <=> NAD+. ATP + Nicotinamide D-ribonucleotide <=> Diphosphate + NAD+ (R00137, EC 2.7.7.18). Catalysed by nicotinate-nucleotide adenylyltransferase: nadD.
  Nicotinamide D-ribonucleotide <=> Nicotinate D-ribonucleotide. Nicotinamide D-ribonucleotide + H2O <=> Nicotinate D-ribonucleotide + Ammonia (R02322, EC 3.5.1.42). Catalysed by nicotinamide-nucleotide amidase: pncC (PNIG_a0839).
  Deoxycytidine <=> Deoxyuridine. Deoxycytidine + H2O <=> Deoxyuridine + Ammonia (R02485, EC 3.5.4.5). Catalysed by cytidine deaminase: cdd.
  Deoxyuridine <=> dUMP. ATP + Deoxyuridine <=> ADP + dUMP (R02099, EC 2.7.1.21). Catalysed by thymidine kinase: tdk.
  Deoxyuridine <=> dUMP. dUMP + H2O <=> Deoxyuridine + Orthophosphate (R02102, EC 3.1.3.5, 3.1.3.-). Catalysed by 5'/3'-nucleotidase: surE; pyrimidine 5'-nucleotidase: PNIG_a3185; 5'-nucleotidase / UDP-sugar diphosphatase: PNIG_a2818, ushA.
  Deoxyuridine <=> Uracil. Deoxyuridine + Orthophosphate <=> Uracil + 2-Deoxy-D-ribose 1-phosphate (R02484, EC 2.4.2.3, 2.4.2.1). Catalysed by uridine phosphorylase: udp; purine-nucleoside phosphorylase: deoD.
  (R)-Lactaldehyde <=> Methylglyoxal. (R)-Lactaldehyde + NAD+ <=> Methylglyoxal + NADH + H+ (R02527, EC 1.1.1.79). Catalysed by glyoxylate/hydroxypyruvate reductase: ghrA.
  (R)-S-Lactoylglutathione <=> Methylglyoxal. (R)-S-Lactoylglutathione <=> Glutathione + Methylglyoxal (R02530, EC 4.4.1.5). Catalysed by lactoylglutathione lyase: gloA (PNIG_a1325), gloA (PNIG_a2106).
  beta-D-Fructose 6-phosphate <=> alpha-D-Glucose 6-phosphate. alpha-D-Glucose 6-phosphate <=> beta-D-Fructose 6-phosphate (R02740, EC 5.3.1.9). Catalysed by glucose-6-phosphate isomerase: pgi.
  2-Deoxy-D-ribose 1-phosphate <=> 2-Deoxy-D-ribose 5-phosphate (R02749, EC 5.4.2.7). Catalysed by phosphopentomutase: deoB.
  2-Deoxy-D-ribose 5-phosphate <=> D-Glyceraldehyde 3-phosphate. 2-Deoxy-D-ribose 5-phosphate <=> D-Glyceraldehyde 3-phosphate + Acetaldehyde (R01066, EC 4.1.2.4). Catalysed by deoxyribose-phosphate aldolase: deoC (PNIG_a0250).
  3-Oxoacyl-[acyl-carrier protein] <=> (3R)-3-Hydroxyacyl-[acyl-carrier protein]. (3R)-3-Hydroxyacyl-[acyl-carrier protein] + NADP+ <=> 3-Oxoacyl-[acyl-carrier protein] + NADPH + H+ (R02767, EC 1.1.1.100). Catalysed by 3-oxoacyl-[acyl-carrier protein] reductase: PNIG_a1054, fabG.
  (3R)-3-Hydroxyacyl-[acyl-carrier protein] <=> trans-2,3-Dehydroacyl-[acyl-carrier protein]. (3R)-3-Hydroxyacyl-[acyl-carrier protein] <=> trans-2,3-Dehydroacyl-[acyl-carrier protein] + H2O (R10208, EC 4.2.1.59). Catalysed by 3-hydroxyacyl-[acyl-carrier protein] dehydratase / trans-2-decenoyl-[acyl-carrier protein] isomerase: fabA; 3-hydroxyacyl-[acyl-carrier-protein] dehydratase: fabZ.
  UDP-N-acetylmuramoyl-L-alanine <=> UDP-N-acetylmuramoyl-L-alanyl-D-glutamate. ATP + UDP-N-acetylmuramoyl-L-alanine + D-Glutamate <=> ADP + Orthophosphate + UDP-N-acetylmuramoyl-L-alanyl-D-glutamate (R02783, EC 6.3.2.9). Catalysed by UDP-N-acetylmuramoylalanine--D-glutamate ligase: murD (PNIG_a3197).
  UDP-N-acetylmuramoyl-L-alanyl-gamma-D-glutamyl-L-lysine <=> UDPMurNAc(oyl-L-Ala-D-gamma-Glu-L-Lys-D-Ala-D-Ala). ATP + UDP-N-acetylmuramoyl-L-alanyl-gamma-D-glutamyl-L-lysine + D-Alanyl-D-alanine <=> ADP + Orthophosphate + UDPMurNAc(oyl-L-Ala-D-gamma-Glu-L-Lys-D-Ala-D-Ala) (R04573, EC 6.3.2.10). Catalysed by UDP-N-acetylmuramoyl-tripeptide--D-alanyl-D-alanine ligase: murF.
  UDPMurNAc(oyl-L-Ala-D-gamma-Glu-L-Lys-D-Ala-D-Ala) <=> MurAc(oyl-L-Ala-D-gamma-Glu-L-Lys-D-Ala-D-Ala)-diphospho-undecaprenol. UDPMurNAc(oyl-L-Ala-D-gamma-Glu-L-Lys-D-Ala-D-Ala) + di-trans,poly-cis-Undecaprenyl phosphate <=> UMP + MurAc(oyl-L-Ala-D-gamma-Glu-L-Lys-D-Ala-D-Ala)-diphospho-undecaprenol (R05629, EC 2.7.8.13). Catalysed by phospho-N-acetylmuramoyl-pentapeptide-transferase: mraY.
  MurAc(oyl-L-Ala-D-gamma-Glu-L-Lys-D-Ala-D-Ala)-diphospho-undecaprenol <=> Undecaprenyl-diphospho-N-acetylmuramoyl-(N-acetylglucosamine)-L-alanyl-gamma-D-glutamyl-L-lysyl-D-alanyl-D-alanine. MurAc(oyl-L-Ala-D-gamma-Glu-L-Lys-D-Ala-D-Ala)-diphospho-undecaprenol + UDP-N-acetyl-alpha-D-glucosamine <=> Undecaprenyl-diphospho-N-acetylmuramoyl-(N-acetylglucosamine)-L-alanyl-gamma-D-glutamyl-L-lysyl-D-alanyl-D-alanine + UDP (R05662, EC 2.4.1.227). Catalysed by UDP-N-acetylglucosamine--N-acetylmuramyl-(pentapeptide) pyrophosphoryl-undecaprenol N-acetylglucosamine transferase: murG.
  XTP <=> Xanthosine 5'-phosphate. XTP + H2O <=> Xanthosine 5'-phosphate + Diphosphate (R02720, EC 3.6.1.66). Catalysed by XTP/dITP diphosphohydrolase: rdgB.
  Pantetheine <=> Pantetheine 4'-phosphate. ATP + Pantetheine <=> ADP + Pantetheine 4'-phosphate (R02971, EC 2.7.1.33). Catalysed by type III pantothenate kinase: coaX.
  Leukotriene B4 <=> Leukotriene A4. Leukotriene A4 + H2O <=> Leukotriene B4 (R03057, EC 3.3.2.6). Catalysed by leukotriene-A4 hydrolase: PNIG_a3697.
  UDP-N-acetylmuramoyl-L-alanine <=> UDP-N-acetylmuramate. ATP + UDP-N-acetylmuramate + L-Alanine <=> ADP + Orthophosphate + UDP-N-acetylmuramoyl-L-alanine (R03193, EC 6.3.2.8). Catalysed by UDP-N-acetylmuramate--alanine ligase: murC (PNIG_a3193).
  O-Acetyl-L-homoserine <=> L-Cystathionine. O-Acetyl-L-homoserine + L-Cysteine <=> L-Cystathionine + Acetate (R03217, EC 2.5.1.48). Catalysed by cystathionine gamma-synthase: metB.
  3'-AMP <=> Adenosine. 3'-AMP + H2O <=> Adenosine + Orthophosphate (R01562, EC 3.1.3.6). Catalysed by 5'/3'-nucleotidase: surE.
  3'-UMP <=> Uridine. 3'-UMP + H2O <=> Uridine + Orthophosphate (R01877, EC 3.1.3.6). Catalysed by 5'/3'-nucleotidase: surE.
  Carbamate <=> Carbamoyl phosphate. ATP + Carbamate <=> ADP + Carbamoyl phosphate (R01395, EC 6.3.5.5). Catalysed by carbamoyl-phosphate synthase large subunit: carB; carbamoyl-phosphate synthase small subunit: carA.
  L-Selenocysteine <=> L-Alanine + Hydrogen selenide. L-Selenocysteine + Reduced acceptor <=> Hydrogen selenide + L-Alanine + Acceptor (R03599, EC 4.4.1.16). Catalysed by cysteine desulfurase / selenocysteine lyase: sufS (PNIG_a2162).
  Linoleate <=> Phosphatidylcholine. Phosphatidylcholine + H2O <=> 1-Acyl-sn-glycero-3-phosphocholine + Linoleate (R07064, EC 3.1.1.4). Catalysed by phospholipase A1/A2: pldA.
  Glutaminyl-tRNA <=> L-Glutamine. ATP + L-Glutamine + tRNA(Gln) <=> AMP + Diphosphate + Glutaminyl-tRNA (R03652, EC 6.1.1.18). Catalysed by glutaminyl-tRNA synthetase: glnS (PNIG_a2149).
  Phylloquinone <=> Phylloquinol. Phylloquinone + NADH + H+ <=> Phylloquinol + NAD+ (R03816, EC 1.6.5.2). Catalysed by NAD(P)H dehydrogenase (quinone): wrbA.
  3'-CMP <=> Cytidine. 3'-CMP + H2O <=> Cytidine + Orthophosphate (R02370, EC 3.1.3.6). Catalysed by 5'/3'-nucleotidase: surE.
  2-Hydroxyglutarate <=> 2-Hydroxyglutaryl-CoA. Acetyl-CoA + 2-Hydroxyglutarate <=> Acetate + 2-Hydroxyglutaryl-CoA (R04000, EC 2.8.3.12). Catalysed by glutaconate CoA-transferase, subunit B: gctB (PNIG_a1086).
  3-Hydroxyisovaleryl-CoA <=> 3-Methylcrotonyl-CoA. 3-Hydroxyisovaleryl-CoA <=> 3-Methylcrotonyl-CoA + H2O (R04137, EC 4.2.1.17). Catalysed by enoyl-CoA hydratase: PNIG_a1061; 3-hydroxyacyl-CoA dehydrogenase / enoyl-CoA hydratase / 3-hydroxybutyryl-CoA epimerase: fadJ; 3-hydroxyacyl-CoA dehydrogenase / enoyl-CoA hydratase / 3-hydroxybutyryl-CoA epimerase / enoyl-CoA isomerase: fadB.
  alpha-D-Galactosyl-(1->4)-beta-D-galactosyl-(1->4)-beta-D-glucosyl-(1<->1)-ceramide <=> Lactosylceramide. alpha-D-Galactosyl-(1->4)-beta-D-galactosyl-(1->4)-beta-D-glucosyl-(1<->1)-ceramide + H2O <=> D-Galactose + Lactosylceramide (R03618, EC 3.2.1.22). Catalysed by alpha-galactosidase: rafA.
  (2S,3S)-3-Hydroxy-2-methylbutanoyl-CoA <=> 2-Methylacetoacetyl-CoA. (2S,3S)-3-Hydroxy-2-methylbutanoyl-CoA + NAD+ <=> 2-Methylacetoacetyl-CoA + NADH + H+ (R04203, EC 1.1.1.35). Catalysed by 3-hydroxyacyl-CoA dehydrogenase / enoyl-CoA hydratase / 3-hydroxybutyryl-CoA epimerase: fadJ; 3-hydroxyacyl-CoA dehydrogenase / enoyl-CoA hydratase / 3-hydroxybutyryl-CoA epimerase / enoyl-CoA isomerase: fadB.
  (2S,3S)-3-Hydroxy-2-methylbutanoyl-CoA <=> 2-Methylbut-2-enoyl-CoA. (2S,3S)-3-Hydroxy-2-methylbutanoyl-CoA <=> 2-Methylbut-2-enoyl-CoA + H2O (R04204, EC 4.2.1.17). Catalysed by enoyl-CoA hydratase: PNIG_a1061; 3-hydroxyacyl-CoA dehydrogenase / enoyl-CoA hydratase / 3-hydroxybutyryl-CoA epimerase: fadJ; 3-hydroxyacyl-CoA dehydrogenase / enoyl-CoA hydratase / 3-hydroxybutyryl-CoA epimerase / enoyl-CoA isomerase: fadB.
  L-Selenocysteine <=> L-Selenocystathionine. O-Phosphorylhomoserine + L-Selenocysteine <=> L-Selenocystathionine + Orthophosphate (R04944, EC 2.5.1.48). Catalysed by cystathionine gamma-synthase: metB.
  L-Selenocystathionine <=> Selenohomocysteine. L-Selenocystathionine + H2O <=> Selenohomocysteine + Ammonia + Pyruvate (R04941, EC 4.4.1.13). Catalysed by cysteine-S-conjugate beta-lyase: metC.
  Selenohomocysteine <=> L-Selenomethionine. Selenohomocysteine + 5-Methyltetrahydropteroyltri-L-glutamate <=> L-Selenomethionine + Tetrahydropteroyltri-L-glutamate (R09365, EC 2.1.1.13, 2.1.1.14). Catalysed by 5-methyltetrahydrofolate--homocysteine methyltransferase: metH, PNIG_a2894; 5-methyltetrahydropteroyltriglutamate--homocysteine methyltransferase: metE.
  L-Selenomethionine <=> Methaneselenol. L-Selenomethionine + H2O <=> Methaneselenol + Ammonia + 2-Oxobutanoate (R04770, EC 4.4.1.11). Catalysed by methionine-gamma-lyase: PNIG_a2708.
  L-Selenomethionine <=> Selenomethionyl-tRNA(Met). ATP + L-Selenomethionine + tRNA(Met) <=> AMP + Diphosphate + Selenomethionyl-tRNA(Met) (R04773, EC 6.1.1.10). Catalysed by methionyl-tRNA synthetase: metG (PNIG_a1756).
  L-Selenocysteine <=> L-Selenocystathionine. O-Succinyl-L-homoserine + L-Selenocysteine <=> L-Selenocystathionine + Succinate (R04946, EC 2.5.1.48). Catalysed by cystathionine gamma-synthase: metB.
  Guanosine 3'-phosphate <=> Guanosine. Guanosine 3'-phosphate + H2O <=> Guanosine + Orthophosphate (R02148, EC 3.1.3.6). Catalysed by 5'/3'-nucleotidase: surE.
  trans-3-Chloroallyl aldehyde <=> trans-3-Chloro-2-propene-1-ol. trans-3-Chloro-2-propene-1-ol + NAD+ <=> trans-3-Chloroallyl aldehyde + NADH + H+ (R05233, EC 1.1.1.1). Catalysed by S-(hydroxymethyl)glutathione dehydrogenase / alcohol dehydrogenase: frmA; alcohol dehydrogenase, propanol-preferring: adhP.
  cis-3-Chloroallyl aldehyde <=> cis-3-Chloro-2-propene-1-ol. cis-3-Chloro-2-propene-1-ol + NAD+ <=> cis-3-Chloroallyl aldehyde + NADH + H+ (R05234, EC 1.1.1.1). Catalysed by S-(hydroxymethyl)glutathione dehydrogenase / alcohol dehydrogenase: frmA; alcohol dehydrogenase, propanol-preferring: adhP.
  Chloroacetic acid <=> Glycolate. Chloroacetic acid + H2O <=> Glycolate + Hydrochloric acid (R05287, EC 3.8.1.2). Catalysed by 2-haloacid dehalogenase: PNIG_a2451.
  cis-2-Chloro-4-carboxymethylenebut-2-en-1,4-olide <=> 2-Chloromaleylacetate. cis-2-Chloro-4-carboxymethylenebut-2-en-1,4-olide + H2O <=> 2-Chloromaleylacetate (R05511, EC 3.1.1.45). Catalysed by carboxymethylenebutenolidase: PNIG_a2842.
  4-Chlorocatechol <=> 5-Chloro-2-hydroxymuconic semialdehyde. 4-Chlorocatechol + Oxygen <=> 5-Chloro-2-hydroxymuconic semialdehyde (R05406, EC 1.13.11.2). Catalysed by catechol 2,3-dioxygenase: PNIG_a1423.
  Reduced riboflavin <=> Riboflavin. Reduced riboflavin + NADP+ <=> Riboflavin + NADPH + H+ (R05707, EC 1.5.1.41). Catalysed by NAD(P)H-flavin reductase: fre.
  L-Allothreonine <=> Glycine. L-Allothreonine <=> Glycine + Acetaldehyde (R06171, EC 4.1.2.48). Catalysed by threonine aldolase: ltaE.
  1-(1-Alkenyl)-sn-glycero-3-phosphoethanolamine <=> O-1-Alk-1-enyl-2-acyl-sn-glycero-3-phosphoethanolamine. O-1-Alk-1-enyl-2-acyl-sn-glycero-3-phosphoethanolamine + H2O <=> 1-(1-Alkenyl)-sn-glycero-3-phosphoethanolamine + Carboxylate (R07379, EC 3.1.1.4). Catalysed by phospholipase A1/A2: pldA.
  4-Fluoromuconolactone <=> 2-Maleylacetate. 4-Fluoromuconolactone + H2O <=> 2-Maleylacetate + Hydrofluoric acid (R08121, EC 3.1.1.45). Catalysed by carboxymethylenebutenolidase: PNIG_a2842.
  Reduced riboflavin <=> Riboflavin. Reduced riboflavin + NAD+ <=> Riboflavin + NADH + H+ (R09750, EC 1.5.1.41). Catalysed by NAD(P)H-flavin reductase: fre.
  scyllo-Inositol <=> 2,4,6/3,5-Pentahydroxycyclohexanone. scyllo-Inositol + NADP+ <=> 2,4,6/3,5-Pentahydroxycyclohexanone + NADPH + H+ (R09954, EC 1.1.1.-). Catalysed by scyllo-inositol 2-dehydrogenase (NADP+): PNIG_b0374.
  (S)-2-Aminobutanoate <=> 2-Oxobutanoate. (S)-2-Aminobutanoate + 2-Oxoglutarate <=> 2-Oxobutanoate + L-Glutamate (R10991, EC 2.6.1.42). Catalysed by branched-chain amino acid aminotransferase: ilvE.
  (S)-2-Aminobutanoate <=> gamma-L-Glutamyl-L-2-aminobutyrate. ATP + L-Glutamate + (S)-2-Aminobutanoate <=> ADP + Orthophosphate + gamma-L-Glutamyl-L-2-aminobutyrate (R10993, EC 6.3.2.2). Catalysed by glutamate---cysteine ligase: gshA.
  gamma-L-Glutamyl-L-2-aminobutyrate <=> Ophthalmate. ATP + gamma-L-Glutamyl-L-2-aminobutyrate + Glycine <=> ADP + Orthophosphate + Ophthalmate (R10994, EC 6.3.2.3). Catalysed by glutathione synthase: gshB.
  H. pylori KDO2-lipid IVA <=> Stearoyl-KDO2-lipid IVA. Octadecanoyl-[acyl-carrier protein] + H. pylori KDO2-lipid IVA <=> Stearoyl-KDO2-lipid IVA + Acyl-carrier protein (R12193, EC 2.3.1.-). Catalysed by Kdo2-lipid IVA lauroyltransferase/acyltransferase: htrB.
  Acyl-[acyl-carrier protein] <=> Acyl phosphate. Acyl-[acyl-carrier protein] + Orthophosphate <=> Acyl phosphate + Acyl-carrier protein (R12240, EC 2.3.1.274). Catalysed by phosphate acyltransferase: plsX (PNIG_a2429).
  Acyl-[acyl-carrier protein] + Malonyl-[acyl-carrier protein] <=> 3-Oxoacyl-[acyl-carrier protein] + CO2 + Acyl-carrier protein (R02768, EC 2.3.1.179, 2.3.1.41). Catalysed by 3-oxoacyl-[acyl-carrier-protein] synthase I: fabB; 3-oxoacyl-[acyl-carrier-protein] synthase II: fabF.

## Other genes on the map
  ccoN (PNIG_a2463): cytochrome c oxidase cbb3-type subunit I [K00404; EC 7.1.1.9]
  ccoO (PNIG_a2464): cytochrome c oxidase cbb3-type subunit II [K00405]
  ccoP (PNIG_a2466): cytochrome c oxidase cbb3-type subunit III [K00406]
  ccoQ (PNIG_a2465): cytochrome c oxidase cbb3-type subunit IV [K00407]
  petA (PNIG_a3229): ubiquinol-cytochrome c reductase iron-sulfur subunit [K00411; EC 7.1.1.8]
  petB (PNIG_a3228): ubiquinol-cytochrome c reductase cytochrome b subunit [K00412]
  petC (PNIG_a3227): ubiquinol-cytochrome c reductase cytochrome c1 subunit [K00413]
  PNIG_a2677: hypothetical protein [K00424; EC 7.1.1.7]
  desC (PNIG_a3676): stearoyl-CoA desaturase (delta-9 desaturase) [K00507; EC 1.14.19.1]
  atpB (PNIG_a3804): F-type H+-transporting ATPase subunit a [K02108]
  atpF (PNIG_a3802): F-type H+-transporting ATPase subunit b [K02109]
  atpE (PNIG_a3803): F-type H+-transporting ATPase subunit c [K02110]
  atpA (PNIG_a3800): F-type H+-transporting ATPase subunit alpha [K02111; EC 7.1.2.2, 7.2.2.1]
  atpD (PNIG_a3798): F-type H+-transporting ATPase subunit beta [K02112; EC 7.1.2.2, 7.2.2.1]
  atpH (PNIG_a3801): F-type H+-transporting ATPase subunit delta [K02113]
  atpC (PNIG_a3797): F-type H+-transporting ATPase subunit epsilon [K02114]
  atpG (PNIG_a3799): F-type H+-transporting ATPase subunit gamma [K02115]
  PNIG_a3646: cytochrome c oxidase assembly protein subunit 11 [K02258]
  coxA (PNIG_a3647): cytochrome c oxidase subunit I [K02274; EC 7.1.1.9]
  coxB (PNIG_a3648): cytochrome c oxidase subunit II [K02275; EC 7.1.1.9]
  coxC (PNIG_a3645): cytochrome c oxidase subunit III [K02276; EC 7.1.1.9]
  cyoC (PNIG_a2900): cytochrome o ubiquinol oxidase subunit III [K02299]
  cyoD (PNIG_a2899): cytochrome o ubiquinol oxidase operon protein cyoD [K02300]
  ftsI (PNIG_a3201): cell division protein FtsI (penicillin-binding protein 3) [K03587; EC 3.4.16.4]
  ndh (PNIG_b0148): NADH dehydrogenase [K03885; EC 1.6.5.9]
  mrcB (PNIG_a2930): penicillin-binding protein 1B [K05365; EC 2.4.99.28, 3.4.16.4]
  mrcA (PNIG_a3471): penicillin-binding protein 1A [K05366; EC 2.4.99.28, 3.4.16.4]
  mrdA (PNIG_a1242): penicillin-binding protein 2 [K05515; EC 3.4.16.4]
  dacC (PNIG_a1239): D-alanyl-D-alanine carboxypeptidase (penicillin-binding protein 5/6) [K07258; EC 3.4.16.4]
  PNIG_a0324: hypothetical protein [K08738]
  PNIG_a0624: hypothetical protein [K21469; EC 3.4.16.4]
  PNIG_a1690: hypothetical protein [K22769; EC 1.14.19.-]
  PNIG_a1688: hypothetical protein [K22770]

## Modules complete in this genome
  Valine/isoleucine biosynthesis, pyruvate => valine / 2-oxobutanoate => isoleucine (M00019)
  Serine biosynthesis, glycerate-3P => serine (M00020)
  Cysteine biosynthesis, serine => cysteine (M00021)
  Shikimate pathway, phosphoenolpyruvate + erythrose-4P => chorismate (M00022)
  Tryptophan biosynthesis, chorismate => tryptophan (M00023)
  Riboflavin biosynthesis, plants and bacteria, GTP => riboflavin/FMN/FAD (M00125)
  Tetrahydrofolate biosynthesis, GTP => THF (M00126)
  Histidine biosynthesis, PRPP => histidine (M00026)
  Ornithine biosynthesis, glutamate => ornithine (M00028)
  De novo purine biosynthesis, PRPP + glutamine => IMP (M00048)
  Adenine ribonucleotide biosynthesis, IMP => ADP,ATP (M00049)
  Guanine ribonucleotide biosynthesis, IMP => GDP,GTP (M00050)
  Pyrimidine ribonucleotide biosynthesis, UMP => UDP/UTP,CDP/CTP (M00052)
  Cytochrome c oxidase, cbb3-type (M00156)
  Deoxyribonucleotide biosynthesis, ADP/GDP/CDP/UDP => dATP/dGTP/dCTP/dUTP (M00053)
  Leucine degradation, leucine => acetoacetate + acetyl-CoA (M00036)
  beta-Oxidation, acyl-CoA synthesis (M00086)
  Polyamine biosynthesis, arginine => agmatine => putrescine => spermidine (M00133)
  CMP-KDO biosynthesis, ribulose-5P => CMP-KDO (M00063)
  Cytochrome bd ubiquinol oxidase (M00153)
  Histidine degradation, histidine => N-formiminoglutamate => glutamate (M00045)
  Succinate dehydrogenase, prokaryotes (M00149)
  Citrate cycle, first carbon oxidation, oxaloacetate => 2-oxoglutarate (M00010)
  Citrate cycle, second carbon oxidation, 2-oxoglutarate => oxaloacetate (M00011)
  Glyoxylate cycle (M00012)
  Glycolysis, core module involving three-carbon compounds (M00002)
  Gluconeogenesis, oxaloacetate => fructose-6P (M00003)
  Pentose phosphate pathway (Pentose phosphate cycle) (M00004)
  PRPP biosynthesis, ribose-5P => PRPP (M00005)
  Pentose phosphate pathway, oxidative phase, glucose-6P => ribulose-5P (M00006)
  NAD biosynthesis, aspartate => quinolinate => NAD (M00115)
  Ubiquinone biosynthesis, prokaryotes, chorismate (+ polyprenyl-PP) => ubiquinol (M00117)
  Glutathione biosynthesis, glutamate => glutathione (M00118)
  Pentose phosphate pathway, non-oxidative phase, fructose-6P => ribose-5P (M00007)
  Entner-Doudoroff pathway, glucose-6P => glyceraldehyde-3P + pyruvate (M00008)
  Citrate cycle (TCA cycle, Krebs cycle) (M00009)
  Proline biosynthesis, glutamate => proline (M00015)
  Lysine biosynthesis, succinyl-DAP pathway, aspartate => lysine (M00016)
  Methionine biosynthesis, aspartate => homoserine => methionine (M00017)
  Threonine biosynthesis, aspartate => homoserine => threonine (M00018)
  Coenzyme A biosynthesis, pantothenate => CoA (M00120)
  Heme biosynthesis, plants and bacteria, glutamate => heme (M00121)
  Cobalamin biosynthesis, cobyrinate a,c-diamide => cobalamin (M00122)
  Biotin biosynthesis, pimeloyl-ACP/CoA => biotin (M00123)
  Pyridoxal phosphate biosynthesis, erythrose-4P => pyridoxal-P (M00124)
  Assimilatory sulfate reduction, sulfate => H2S (M00176)
  Cytochrome bc1 complex respiratory unit (M00151)
  Cytochrome c oxidase, prokaryotes (M00155)
  UDP-Glc biosynthesis, Glc => UDP-Glc (M00549)
  Betaine biosynthesis, choline => betaine (M00555)
  Glycine cleavage system (M00621)
  Galactose degradation, Leloir pathway, galactose => alpha-D-glucose-1P (M00632)
  Cytochrome o ubiquinol oxidase (M00417)
  UDP-Gal biosynthesis, Gal => UDP-Gal (M00554)
  Isoleucine biosynthesis, threonine => 2-oxobutanoate => isoleucine (M00570)
  F-type ATPase, prokaryotes and chloroplasts (M00157)
  Leucine biosynthesis, 2-oxoisovalerate => 2-oxoisocaproate (M00432)
  Fatty acid biosynthesis, initiation (M00082)
  Fatty acid biosynthesis, elongation (M00083)
  CAM (Crassulacean acid metabolism), dark (M00168)
  Pyruvate oxidation, pyruvate => acetyl-CoA (M00307)
  beta-Oxidation (M00087)
  Phosphatidylethanolamine (PE) biosynthesis, PA => PS => PE (M00093)
  Arginine biosynthesis, ornithine => arginine (M00844)
  Siroheme biosynthesis, glutamyl-tRNA => siroheme (M00846)
  Lipoic acid biosynthesis, plants and bacteria, octanoyl-ACP => dihydrolipoyl-E2/H (M00881)
  UDP-L-FucNAc biosynthesis, UDP-GlcNAc => UDP-L-FucNAc (M00923)
  Proline degradation, proline => glutamate (M00970)
  UDP-GlcNAc biosynthesis, prokaryotes, Fru-6P => UDP-GlcNAc (M00909)
  UDP-MurNAc biosynthesis, Fru-6P => UDP-MurNAc (M00995)
  UDP-MurNAc biosynthesis, anhMurNAc => UDP-MurNAc (M00996)
  Methylcitrate cycle (M00982)

## Related pathways
  Glycolysis / Gluconeogenesis; Citrate cycle (TCA cycle); Pentose phosphate pathway; Pentose and glucuronate interconversions; Fructose and mannose metabolism; Galactose metabolism; Fatty acid biosynthesis; Fatty acid degradation; Secondary bile acid biosynthesis; Ubiquinone and other terpenoid-quinone biosynthesis; Oxidative phosphorylation; Arginine biosynthesis; Purine metabolism; Pyrimidine metabolism; Alanine, aspartate and glutamate metabolism; Glycine, serine and threonine metabolism; Monobactam biosynthesis; Cysteine and methionine metabolism; Valine, leucine and isoleucine degradation; Valine, leucine and isoleucine biosynthesis; Lysine biosynthesis; Lysine degradation; Arginine and proline metabolism; Carbapenem biosynthesis; Histidine metabolism; Tyrosine metabolism; Phenylalanine metabolism; Chlorocyclohexane and chlorobenzene degradation; Benzoate degradation; Fluorobenzoate degradation; Tryptophan metabolism; Phenylalanine, tyrosine and tryptophan biosynthesis; Novobiocin biosynthesis; beta-Alanine metabolism; Taurine and hypotaurine metabolism; Selenocompound metabolism; Cyanoamino acid metabolism; D-Amino acid metabolism; Glutathione metabolism; Starch and sucrose metabolism; Other glycan degradation; Amino sugar and nucleotide sugar metabolism; Streptomycin biosynthesis; Lipopolysaccharide biosynthesis; O-Antigen nucleotide sugar biosynthesis; O-Antigen repeat unit biosynthesis; Exopolysaccharide biosynthesis; Peptidoglycan biosynthesis; Teichoic acid biosynthesis; Glycerolipid metabolism; Inositol phosphate metabolism; Glycerophospholipid metabolism; Ether lipid metabolism; Arachidonic acid metabolism; alpha-Linolenic acid metabolism; Sphingolipid metabolism; Pyruvate metabolism; Dioxin degradation; Xylene degradation; Toluene degradation; Chloroalkane and chloroalkene degradation; Naphthalene degradation; Aminobenzoate degradation; Glyoxylate and dicarboxylate metabolism; Nitrotoluene degradation; Propanoate metabolism; Styrene degradation; Butanoate metabolism; C5-Branched dibasic acid metabolism; One carbon pool by folate; Methane metabolism; Thiamine metabolism; Riboflavin metabolism; Vitamin B6 metabolism; Nicotinate and nicotinamide metabolism; Pantothenate and CoA biosynthesis; Biotin metabolism; Lipoic acid metabolism; Folate biosynthesis; Porphyrin metabolism; Terpenoid backbone biosynthesis; Pinene, camphor and geraniol degradation; Nitrogen metabolism; Sulfur metabolism; Caprolactam degradation; Steroid degradation; Biosynthesis of various plant secondary metabolites; Biosynthesis of unsaturated fatty acids
